Path2Models BMID000000140678: Tetracycline biosynthesis
Organism: Brevibacillus brevis (strain 47 / JCM 6285 / NBRC 100599)
1 reaction and 8 genes.
The model assigns no subsystems; reactions are grouped by the KEGG pathway of their KEGG reaction, so a group may be only a fragment of its pathway. Arrows are two-way because the pipeline did not curate directions.

1. Acetyl-CoA:carbon-dioxide ligase (ADP-forming) (MNXR358_i), EC 6.4.1.2
   H(+) + malonyl-CoA(5-) + ADP + phosphate <=> acetyl-CoA(4-) + ATP + bicarbonate  (intracellular)
   Genes: BBR47_13810 or BBR47_13820 or BBR47_23300 or BBR47_23310 or BBR47_26920 or BBR47_31840 or BBR47_38580 or BBR47_38590